Ubiquinone and other terpenoid-quinone biosynthesis in Pseudomonas aeruginosa
Subsystem of Pseudomonas_aeruginosa_UCBPP-PA14_SEED_model (liaochen1988/Source_code_for_Pseudomonas_Metabolomics_Paper), a genome-scale metabolic model of Pseudomonas aeruginosa. It holds 14 reactions and 17 genes.
The model file names no subsystems; reactions are grouped by the subsystem or pathway that their identifiers have in BiGG, VMH, KEGG or MetaCyc, so a group may be only a fragment of its pathway.

- 2-Oxoglutarate + L-Tyrosine ⇌ L-Glutamate + p-hydroxyphenylpyruvate in the cytosol_0. L-Tyrosine:2-oxoglutarate aminotransferase (EC 2.6.1.1, 2.6.1.5, 2.6.1.57), encoded by (fig|287.6656.peg.826 or fig|287.6656.peg.300 or fig|287.6656.peg.5508 or fig|287.6656.peg.4433 or fig|287.6656.peg.5982) or fig|287.6656.peg.1945 or (fig|287.6656.peg.4832 and fig|287.6656.peg.1926).
- O2 + p-hydroxyphenylpyruvate ⇌ CO2 + Homogentisate in the cytosol_0. 4 Hydroxyphenylpyruvate oxygen oxidoreductase hydroxylating decarboxylating (EC 1.13.11.27), encoded by (fig|287.6656.peg.4438 or fig|287.6656.peg.251) or (fig|287.6656.peg.4438 or fig|287.6656.peg.251).
- Chorismate → Pyruvate + 4-Hydroxybenzoate in the cytosol_0. chorismate pyruvate-lyase (4-hydroxybenzoate-forming) (EC 4.1.3.40), encoded by fig|287.6656.peg.5907.
- 4-Hydroxybenzoate + Solanesyl diphosphate ⇌ PPi + H+ + Nonaprenyl-4-hydroxybenzoate in the cytosol_0. solanesyl-diphosphate:4-hydroxybenzoate nonaprenyltransferase (EC 2.5.1.39), encoded by fig|287.6656.peg.5908.
- 4-Hydroxybenzoate + Farnesylfarnesylgeraniol → PPi + H+ + 3-Octaprenyl-4-hydroxybenzoate in the cytosol_0. all trans octaprenyl diphosphate 4 hydroxybenzoate 3 octaprenyltransferase (EC 2.5.1.-, 2.5.1.39), encoded by fig|287.6656.peg.5908.
- H+ + 3-Octaprenyl-4-hydroxybenzoate → CO2 + 2-Octaprenylphenol in the cytosol_0. 3 octaprenyl 4 hydroxybenzoate carboxy lyase (EC 4.1.1.-), encoded by fig|287.6656.peg.5782.
- Chorismate ⇌ Isochorismate in the cytosol_0. Chorismate hydroxymutase (EC 5.4.4.2, 5.4.99.6), encoded by fig|287.6656.peg.764 or fig|287.6656.peg.764 or fig|287.6656.peg.764.
- SHCHC → H2O + Succinylbenzoate in the cytosol_0. 1R 6R 6 hydroxy 2 succinylcyclohexa 2 4 diene 1 carboxylate hydrolyase 2 succinylbenzoate forming (EC 4.2.1.113), encoded by fig|287.6656.peg.4517.
- ATP + CoA + Succinylbenzoate → PPi + Succinylbenzoyl-CoA + H+ + AMP in the cytosol_0. O-Succinylbenzoate:CoA ligase (AMP-forming) (EC 6.2.1.26), encoded by unknown gene.
- H+ + Succinylbenzoyl-CoA → H2O + 1,4-Dihydroxy-2-naphthoyl-CoA in the cytosol_0. 4 2 carboxyphenyl 4 oxobutanoyl CoA dehydratase cyclizing (EC 4.1.3.36), encoded by fig|287.6656.peg.3212.
- S-Adenosyl-L-methionine + 2-Octaprenyl-6-hydroxyphenol ⇌ S-Adenosyl-homocysteine + H+ + 2-Octaprenyl-6-methoxyphenol in the cytosol_0. S adenosyl L methionine 3 all trans octaprenylbenzene 1 2 diol 2 O methyltransferase (EC 2.1.1.222), encoded by fig|287.6656.peg.1920.
- S-Adenosyl-L-methionine + 2-Octaprenyl-3-methyl-5-hydroxy-6-methoxy-1,4-benzoquinone ⇌ S-Adenosyl-homocysteine + H+ + Ubiquinone-8 in the cytosol_0. 3-demethylubiquinone-9 3-o-methyltransferase (EC 2.1.1.64), encoded by fig|287.6656.peg.1920.
- S-Adenosyl-L-methionine + 2-Octaprenyl-6-methoxy-1,4-benzoquinone → 2-Octaprenyl-3-methyl-6-methoxy-1,4-benzoquinone + S-Adenosyl-homocysteine + H+ in the cytosol_0. rxn03397_c0 (EC 2.1.1.201), encoded by unknown gene.
- H+ + 2-Octaprenyl-3-methyl-6-methoxy-1,4-benzoquinone + NADPH + O2 → 2-Octaprenyl-3-methyl-5-hydroxy-6-methoxy-1,4-benzoquinone + NADP + H2O in the cytosol_0. 2 Octaprenyl 3 methyl 6 methoxy 1 4 benzoquinone NADPH2 oxygen oxidoreductase (EC 1.14.13.-), encoded by unknown gene.